Inositol phosphate metabolism - Brachyspira pilosicoli P43/6/78
KEGG pathway bpip00562
Organism: Brachyspira pilosicoli P43/6/78 (Prokaryotes > Bacteria > Spirochaetota > Brachyspira)
Derived from the reference map by orthology, which does not show that the pathway is active here.
Only part of this genome's gene assignments is listed here.
Class: Metabolism > Carbohydrate metabolism

Reactions:
- 1D-myo-Inositol 3-phosphate => myo-Inositol. 1D-myo-Inositol 3-phosphate + H2O <=> myo-Inositol + Orthophosphate (R01187, EC 3.1.3.25). Catalysed by myo-inositol-1(or 4)-monophosphatase: BPP43_00530.
- Inositol 1-phosphate => myo-Inositol. Inositol 1-phosphate + H2O <=> myo-Inositol + Orthophosphate (R01185, EC 3.1.3.25). Catalysed by myo-inositol-1(or 4)-monophosphatase: BPP43_00530.
- Glycerone phosphate => D-Glyceraldehyde 3-phosphate. D-Glyceraldehyde 3-phosphate <=> Glycerone phosphate (R01015, EC 5.3.1.1). Catalysed by triosephosphate isomerase (TIM): BPP43_11870.
- myo-Inositol 4-phosphate => myo-Inositol. myo-Inositol 4-phosphate + H2O <=> myo-Inositol + Orthophosphate (R01186, EC 3.1.3.25). Catalysed by myo-inositol-1(or 4)-monophosphatase: BPP43_00530.
